iEcan (maureencarey/paradigm): Exchange and demand reactions
Organism: an organism or community that the file does not name
150 reactions.

Boundary reactions, extracellular, both ways: D-Alanyl-D-alanine; L-Aspartate; Coprogen; Cu+; L-Cysteine; Dodecanoate (n-C12:0); Iron (Fe3+); Ferrichrome; Potassium; Sodium; Protoheme C34H30FeN4O4; Putrescine; Tetradecanoate (n-C14:0); H+; Aerobactin; Butyrate (n-C4:0); Citrate; Cold adapted KDO(2)-lipid (A); Fe(III)hydroxamate; Enterochelin; Alpha-D-Galactose 1-phosphate; Reduced glutathione; L-Lysine; Magnesium; Molybdate; Octadecenoate (n-C18:1); Ornithine; Phosphate; Sulfate; KDO(2)-lipid IV(A); H2O; Ergosterol; Hexadecanoate (n-C16:0); Hexadecenoate (n-C16:1); Octadecanoate (n-C18:0); L-Glutamate; O2; Sulfite; Zymosterol; Spermidine; Thiosulfate; Calcium; L-Arginine; D-Galactose; D-Methionine; Pentanoate; Fe2+; Isobutyrate; Cys Gly; L-Glutamine; Nickel; Galactomannan(n=6 repeat units mannose, alpha-1,4 man); Galactomannan(n=4 repeat units mannose, alpha-1,4 man); Glucomannan (n=4 repeat units, glc beta-1,4 man); Glucomannan (n=6 repeat units, glc beta-1,4 man); Phosphatidylethanolamine (18:0/18:2(9Z,12Z)); Phosphatidylethanolamine (18:1(11Z)/18:2(9Z,12Z)); Phosphatidylethanolamine (18:1(11Z)/18:3(5Z,9Z,12Z)); Phosphatidylethanolamine (18:1(9Z)/18:1(9Z)); Phosphatidylethanolamine (18:1(9Z)/18:4(5Z,9Z,12Z,15Z)); Phosphatidylglycerophosphate (1-(11Z)-octadecenoyl,2-hexadecanoyl, 18:1(11Z)/16:0); L-Methionine; Decanoate (n-C10:0); L-alanine-D-glutamate-meso-2,6-diaminoheptanedioate-D-alanine; Generic ferrioxamine-Fe-III; Hexanoate (n-C6:0); Core oligosaccharide lipid A; KDO(2)-lipid (A); Octanoate (n-C8:0); Tungstate; Fecosterol; Salmochelin-S4; 3-Methylbutanoic acid; Chromate; 1-Phosphatidyl-D-myo-inositol (1-(9Z)-octadecenoyl,2-hexadecanoyl, 18:1(9Z)/16:0); Phosphatidylethanolamine (18:0/18:1(9Z)); Phosphatidylethanolamine (18:1(9Z)/18:2(9Z,12Z)); Phosphatidylglycerol (1-(11Z)-octadecenoyl,2-hexadecanoyl, 18:1(11Z)/16:0); Phosphatidylglycerol (1-(9Z)-octadecenoyl,2-hexadecanoyl, 18:1(9Z)/16:0); Phosphatidylglycerophosphate (1-(9Z)-octadecenoyl,2-hexadecanoyl, 18:1(9Z)/16:0); L methionine R oxide; L Methionine S oxide; Ferrichrome C24H38FeN9O11; Tetradecenoate (n-C14:1); L-alanine-D-glutamate-meso-2,6-diaminoheptanedioate; Episterol; Phosphatidylethanolamine (18:0/18:3(5Z,9Z,12Z)); Phosphatidylethanolamine (18:0/18:4(5Z,9Z,12Z,15Z)); Phosphatidylethanolamine (18:1(11Z)/18:1(9Z)); Phosphatidylethanolamine (18:1(11Z)/18:4(5Z,9Z,12Z,15Z)); Phosphatidylethanolamine (18:2(9Z,12Z)/18:3(5Z,9Z,12Z)); Lanosterol; 1-Phosphatidyl-D-myo-inositol (1-(11Z)-octadecenoyl,2-hexadecanoyl, 18:1(11Z)/16:0); Phosphatidylethanolamine (18:1(9Z)/18:3(5Z,9Z,12Z)); Phosphatidylethanolamine (dihexadecanoyl, n-C16:0); Phosphatidylethanolamine (dihexadec-9enoyl, n-C16:1); Phosphatidylglycerol (didodecanoyl, n-C12:0); Phosphatidylglycerol (ditetradecanoyl, n-C14:0); Phosphatidylglycerol (dioctadec-11-enoyl, n-C18:1); Phosphatidylglycerophosphate (dihexadec-9-enoyl, n-C16:1); Phosphatidylglycerophosphate (dioctadecanoyl, n-C18:0); 1,2-didodecanoyl-sn-glycerol 3-phosphate; 1,2-dioctadecanoyl-sn-glycerol 3-phosphate; 1,2-dioctadec-11-enoyl-sn-glycerol 3-phosphate; Phosphatidylethanolamine (didodecanoyl, n-C12:0); Phosphatidylethanolamine (dioctadecanoyl, n-C18:0); Phosphatidylethanolamine (dioctadec-11-enoyl, n-C18:1); Phosphatidylglycerol (ditetradec-7-enoyl, n-C14:1); Phosphatidylglycerol (dioctadecanoyl, n-C18:0); Phosphatidylglycerophosphate (ditetradecanoyl, n-C14:0); 1,2-ditetradec-7-enoyl-sn-glycerol 3-phosphate; Phosphatidylserine (didodecanoyl, n-C12:0); Phosphatidylserine (dihexadecanoyl, n-C16:0); Phosphatidylserine (ditetradec-7-enoyl, n-C14:1); Phosphatidylserine (dihexadec-9-enoyl, n-C16:1); Phosphatidylglycerol (dihexadecanoyl, n-C16:0); Phosphatidylglycerophosphate (didodecanoyl, n-C12:0); Phosphatidylglycerophosphate (ditetradec-7-enoyl, n-C14:1); Heptosyl-glucosyl-heptosyl-heptosyl-kdo2-lipidA; Heptosyl-glucosyl-heptosyl-heptosyl-kdo2-lipidA (glucosediamine); Phosphatidylserine (dioctadec-11-enoyl, n-C18:1); Phosphatidylserine (ditetradecanoyl, n-C14:0); 1,2-dihexadec-9-enoyl-sn-glycerol 3-phosphate; Phosphatidylserine (dioctadecanoyl, n-C18:0); Phosphatidylethanolamine (ditetradec-7-enoyl, n-C14:1); Phosphatidylglycerol (dihexadec-9-enoyl, n-C16:1); Phosphatidylglycerophosphate (dihexadecanoyl, n-C16:0); Phosphatidylglycerophosphate (dioctadec-11-enoyl, n-C18:1); 1,2-ditetradecanoyl-sn-glycerol 3-phosphate; 1,2-dihexadecanoyl-sn-glycerol 3-phosphate; Phosphatidylethanolamine (ditetradecanoyl, n-C14:0); protein; Isoleucyl-Asparaginyl-Histidine; Valyl-Leucyl-Phenylalanine; Leucylleucine; ADPribose; Leucyl-Tyrosyl-Tyrosine; Coproporphyrin Iii; 5-Formyltetrahydrofolate; Leucyl-Leucyl-Tryptophan; 5-Methyltetrahydrofolate; Isoleucyl-Arginyl-Isoleucine; Nicotinamide adenine dinucleotide; Adenosine 3',5'-bisphosphate; Valyl-Histidyl-Asparagine; NMN; AMP; Folate; Hydrogen peroxide; Oxidized glutathione.